AGORA2 Veillonella sp 6 1 27: genome-scale metabolic model of Veillonella sp 6 1 27 (version 2.01)
AGORA2 reconstructs the metabolism of human-associated microbes: drafts from KBase/ModelSEED refined with the DEMETER pipeline (Heinken et al. 2023, PMID 36658342).

The model has 1147 reactions, 1076 metabolites and 592 genes. Metabolites by compartment: cytosol 826, extracellular space 125, periplasm 125.

Subsystems (reactions, genes):
- Transport, periplasmatic: 256, 0
- Exchange/demand reaction: 136, 105
- Fatty acid synthesis: 90, 5
- Glycerophospholipid metabolism: 84, 9
- Nucleotide interconversion: 50, 25
- Vitamin B12 metabolism: 31, 36
- Lipopolysaccharide biosynthesis: 30, 17
- Cell wall biosynthesis: 29, 16
- Valine, leucine, and isoleucine metabolism: 23, 18
- Folate metabolism: 22, 16
- Glycolysis/gluconeogenesis: 21, 19
- Methionine and cysteine metabolism: 19, 19
- Arginine and proline metabolism: 18, 17
- Peptide metabolism: 18, 3
- Pyruvate metabolism: 15, 15
- Citric acid cycle: 15, 12
- Pentose phosphate pathway: 14, 13
- Ubiquinone and other terpenoid-quinone biosynthesis: 12, 12
- Glycine, serine, alanine, and threonine metabolism: 12, 10
- Histidine metabolism: 12, 12
- Purine synthesis: 11, 10
- Vitamin B2 metabolism: 11, 7
- Phenylalanine metabolism: 11, 11
- Lysine metabolism: 10, 13
- Tryptophan metabolism: 10, 12
- CoA synthesis: 10, 8
- Aminosugar metabolism: 10, 12
- Reactions with no subsystem: 10, 2
- Terpenoid backbone biosynthesis: 10, 8
- Pyrimidine catabolism: 10, 8
- Fatty acid oxidation: 9, 5
- Thiamine metabolism: 9, 11
- Glutamate metabolism: 9, 12
- Heme synthesis: 9, 8
- Pyrimidine synthesis: 8, 15
- Alanine and aspartate metabolism: 7, 10
- Biotin metabolism: 7, 5
- NAD metabolism: 7, 9
- Propanoate metabolism: 6, 11
- Vitamin B6 metabolism: 6, 6
- Pentose and glucuronate interconversions: 6, 6
- Urea cycle: 6, 5
- Purine catabolism: 4, 5
- Nucleotide salvage pathway: 4, 4
- Drug metabolism: 4, 4
- Glyoxylate and dicarboxylate metabolism: 4, 9
- Tyrosine metabolism: 4, 4
- Tetrahydrobiopterin metabolism: 3, 3
- Galactose metabolism: 3, 5
- ROS detoxification: 3, 4
- Glutathione metabolism: 2, 4
- Cholesterol metabolism: 2, 1
- Nucleotide sugar metabolism: 2, 0
- tRNA Charging: 2, 2
- Beta-alanine metabolism: 1, 1
- Aminobenzoate degradation: 1, 1
- Transport, extracellular: 1, 0
- Benzoate degradation: 1, 1
- Fructose and mannose metabolism: 1, 1
- Miscellaneous: 1, 1
- Biosynthesis of siderophore group nonribosomal peptides: 1, 1
- Unassigned: 1, 2
- Oxidative phosphorylation: 1, 1
- Selenoamino acid metabolism: 1, 1
- Sulfur metabolism: 1, 0

Biomass reaction biomass525: 0.0078094 acyl carrier protein + 0.092476 Peptidoglycan polymer (n subunits) + 0.50006 L-alanine + 0.0078094 S-Adenosyl-L-methionine + 0.28827 L-arginine + 0.23468 L-asparagine + 0.23468 L-aspartate + 40.1701 ATP + 0.0078094 calcium(2+) + 0.0078094 Chloride + 0.0078094 Coenzyme A + 0.0078094 Co2+ + 0.025039 core oligosaccharide lipid A + 0.12988 CTP + 0.0078094 Cu2+ + 0.08898 L-cysteine + 0.011747 dATP + 0.011747 dCTP + 0.011747 dGTP + DNA replication + 0.011747 dTTP + 0.0078094 Flavin adenine dinucleotide oxidized + 0.0078094 Fe2+ + 0.0078094 Fe3+ + 0.25601 L-glutamine + 0.25601 L-glutamate + 0.5958 Glycine + 0.2091 GTP + 34.7965 Water + 0.092623 L-histidine + 0.28255 L-isoleucine + 0.0078094 potassium + 0.02504 KDO(2)-lipid IV(A) with laurate + 0.43866 L-leucine + 0.33355 L-lysine + 0.14934 L-methionine + 0.0078094 magnesium + 0.0078094 Mn2+ + 0.0078094 Nicotinamide adenine dinucleotide + 0.0078094 Nicotinamide adenine dinucleotide phosphate + 0.18056 L-phenylalanine + 0.21543 L-proline + Protein biosynthesis + 0.0078094 Pyridoxal 5-phosphate + 0.0078094 Riboflavin + RNA transcription + 0.2097 L-serine + 0.0078094 sulfate + 0.24665 L-threonine + 0.055157 L-tryptophan + 0.13425 L-tyrosine + 0.092476 Undecaprenyl diphosphate + 0.14027 UTP + 0.4116 L-valine + 0.0078094 Zinc => 0.092476 Peptidoglycan polymer (n-1 subunits) + 40 ADP + 0.0078094 apoprotein + Produced biomass + 40 proton + 39.9922 hydrogenphosphate + 0.6024 Diphosphate